One subsystem of 357544.13 (emmamglass/PATHGENN), a genome-scale metabolic model of Helicobacter pylori HPAG1: 18 reactions and 17 genes.
The model file names no subsystems; reactions are grouped by the subsystem or pathway that their identifiers have in BiGG, VMH, KEGG or MetaCyc, so a group may be only a fragment of its pathway.
Gene identifiers with a prefix, such as hpa:HPAG1_0397, appear to be sequence matches in KEGG and can belong to other species.

- L-Homoserine + ATP → O-Phospho-L-homoserine + ADP + H+ in the cytosol. ATP:L-homoserine O-phosphotransferase (EC 2.7.1.39), encoded by hpa:HPAG1_0397.
- H2O + O-Phospho-L-homoserine → L-Threonine + Phosphate in the cytosol. O-Phospho-L-homoserine phospho-lyase (adding water) (EC 4.2.3.1, 4.2.99.2), encoded by hpa:HPAG1_0098.
- L-Threonine → Glycine + Acetaldehyde in the cytosol. L-Threonine Acetaldehyde-Lyase (Glycine-Forming) (EC 4.1.2.5), no gene assigned.
- L-Serine + Tetrahydrofolate ⇌ H2O + Glycine + 5-10-Methylenetetrahydrofolate in the cytosol. 5,10-Methylenetetrahydrofolate:glycine hydroxymethyltransferase (EC 2.1.2.1), encoded by hpa:HPAG1_0180.
- L-Glutamate + Glyoxalate ⇌ 2-Oxoglutarate + Glycine in the cytosol. Glycine Transaminase (EC 2.6.1.4, 2.6.1.44), encoded by psyc:DABAL43B_1131.
- Glyoxalate + L-Serine ⇌ Glycine + Hydroxypyruvate in the cytosol. Serine--Glyoxylate Aminotransferase (EC 2.6.1.45), encoded by psyc:DABAL43B_1131.
- Glycerate + NAD ⇌ Hydroxypyruvate + NADH + H+ in the cytosol. D-Glycerate Dehydrogenase (EC 1.1.1.26, 1.1.1.29, 1.1.1.81), encoded by hpi:hp908_0105.
- Pyruvate + L-Serine ⇌ L-Alanine + Hydroxypyruvate in the cytosol. Serine--Pyruvate Aminotransferase (EC 2.6.1.51), encoded by psyc:DABAL43B_1131.
- phosphoserine + H2O → L-Serine + Phosphate in the cytosol. L-O-Phosphoserine phosphohydrolase (EC 3.1.3.3), encoded by hpa:HPAG1_0637.
- L-Serine + Indoleglycerol phosphate ⇌ H2O + L-Tryptophan + Glyceraldehyde3-phosphate in the cytosol. Tryptophan Synthase (EC 4.2.1.20), encoded by hpa:HPAG1_1234 or hpa:HPAG1_1235.
- L-Serine + CDP-diacylglycerol ⇌ CMP + H+ + ps_BS in the cytosol. Cdp-Diacylglycerol:L-Serine 3-Phosphatidyltransferase (EC 2.7.8.8), encoded by hpa:HPAG1_0376.
- L-Serine → NH3 + Pyruvate in the cytosol. L-Serine Ammonia-Lyase (EC 4.2.1.13, 4.3.1.17, 4.3.1.19), encoded by hpa:HPAG1_0130.
- Creatine + H2O → Sarcosine + Urea in the cytosol. Creatine amidinohydrolase (EC 3.5.3.3), encoded by mamo:A6B35_32655 or djj:COP05_06865.
- 3-Phosphoglycerate + NAD ⇌ 3-Phosphonooxypyruvate + NADH + H+ in the cytosol. Phosphoglycerate Dehydrogenase (EC 1.1.1.95), encoded by hpa:HPAG1_0995.
- NAD + L-Homoserine ⇌ NADH + H+ + L-Aspartate4-semialdehyde in the cytosol. Homoserine Dehydrogenase (EC 1.1.1.3), encoded by hpa:HPAG1_0808.
- 4-Phospho-L-aspartate + NADPH + H+ ⇌ L-Aspartate4-semialdehyde + NADP + Phosphate in the cytosol. Aspartate-Semialdehyde Dehydrogenase (EC 1.2.1.11), encoded by hpa:HPAG1_1130 or kci:CKCE_0405.
- NADP + L-Homoserine ⇌ NADPH + H+ + L-Aspartate4-semialdehyde in the cytosol. Homoserine Dehydrogenase (EC 1.1.1.3), encoded by hpa:HPAG1_0808.
- ATP + L-Aspartate ⇌ ADP + 4-Phospho-L-aspartate in the cytosol. Aspartate Kinase (EC 2.7.2.4), encoded by hpa:HPAG1_1171.

Genes: hpa:HPAG1_0397, hpa:HPAG1_0637, hpa:HPAG1_1234, hpa:HPAG1_1235, hpa:HPAG1_0376, mamo:A6B35_32655, djj:COP05_06865, hpi:hp908_0105, hpa:HPAG1_0098, hpa:HPAG1_1130, kci:CKCE_0405, hpa:HPAG1_0130, hpa:HPAG1_0995, hpa:HPAG1_0808, hpa:HPAG1_0180, hpa:HPAG1_1171, psyc:DABAL43B_1131

Subsystem: Glycine, serine and threonine metabolism